A KEGG organism pathway
Organism: Methylorubrum extorquens PA1 (Prokaryotes > Bacteria > Alphaproteobacteria > Methylorubrum) (part 2 of 8)
Derived from the reference map by orthology, which does not show that the pathway is active here.

Reaction sequence 9 (genes listed for only part of it):
6) From the product of step 3: L-Homoserine <=> O-Phospho-L-homoserine. ATP + L-Homoserine <=> ADP + O-Phospho-L-homoserine (R01771, EC 2.7.1.39). Catalysed by homoserine kinase type II: Mext_2594.
7) O-Phospho-L-homoserine <=> L-Cystathionine. Reaction R13363. No gene is listed for this step.
8) L-Cystathionine <=> L-Homocysteine. L-Cystathionine + H2O <=> L-Homocysteine + Ammonia + Pyruvate (R01286, EC 4.4.1.13). Catalysed by cysteine-S-conjugate beta-lyase: Mext_4252.
9) L-Homocysteine <=> L-Methionine. 5-Methyltetrahydrofolate + L-Homocysteine <=> Tetrahydrofolate + L-Methionine (R00946, EC 2.1.1.13). Catalysed by 5-methyltetrahydrofolate--homocysteine methyltransferase: Mext_1601.

Reaction sequence 10:
1) Oxaloacetate <=> Phosphoenolpyruvate. ATP + Oxaloacetate <=> ADP + Phosphoenolpyruvate + CO2 (R00341, EC 4.1.1.49). Catalysed by phosphoenolpyruvate carboxykinase (ATP): Mext_1639.
2) Phosphoenolpyruvate <=> 2-Phospho-D-glycerate. Reaction R00658 (Mext_2784), as in step 5 of reaction sequence 8.
3) 2-Phospho-D-glycerate <=> 3-Phospho-D-glycerate (R01518, EC 5.4.2.11). Catalysed by 2,3-bisphosphoglycerate-dependent phosphoglycerate mutase: Mext_1322, Mext_2506.
4) 3-Phospho-D-glycerate <=> 3-Phospho-D-glyceroyl phosphate. ATP + 3-Phospho-D-glycerate <=> ADP + 3-Phospho-D-glyceroyl phosphate (R01512, EC 2.7.2.3). Catalysed by phosphoglycerate kinase: Mext_2368.
5) 3-Phospho-D-glyceroyl phosphate <=> D-Glyceraldehyde 3-phosphate. D-Glyceraldehyde 3-phosphate + Orthophosphate + NAD+ <=> 3-Phospho-D-glyceroyl phosphate + NADH + H+ (R01061, EC 1.2.1.12). Catalysed by glyceraldehyde 3-phosphate dehydrogenase (phosphorylating): Mext_2366.
6) D-Glyceraldehyde 3-phosphate <=> Glycerone phosphate (R01015, EC 5.3.1.1). Catalysed by triosephosphate isomerase (TIM): Mext_4666.
7) Glycerone phosphate + D-Glyceraldehyde 3-phosphate <=> D-Fructose 1,6-bisphosphate. D-Fructose 1,6-bisphosphate <=> Glycerone phosphate + D-Glyceraldehyde 3-phosphate (R01068, EC 4.1.2.13). Catalysed by fructose-bisphosphate aldolase, class II: Mext_2369.
8) D-Fructose 1,6-bisphosphate <=> D-Fructose 6-phosphate. D-Fructose 1,6-bisphosphate + H2O <=> D-Fructose 6-phosphate + Orthophosphate (R00762, EC 3.1.3.11). Catalysed by fructose-1,6-bisphosphatase I: Mext_0979; fructose-1,6-bisphosphatase II / sedoheptulose-1,7-bisphosphatase: Mext_1966.

Reaction sequence 11:
1) GTP <=> Formamidopyrimidine nucleoside triphosphate. GTP + H2O <=> Formamidopyrimidine nucleoside triphosphate (R00428, EC 3.5.4.16). Catalysed by GTP cyclohydrolase IA: Mext_2265.
2) Formamidopyrimidine nucleoside triphosphate <=> 2,5-Diaminopyrimidine nucleoside triphosphate. Formamidopyrimidine nucleoside triphosphate + H2O <=> 2,5-Diaminopyrimidine nucleoside triphosphate + Formate (R05046, EC 3.5.4.16). Catalysed by GTP cyclohydrolase IA: Mext_2265.
3) 2,5-Diaminopyrimidine nucleoside triphosphate <=> 2,5-Diamino-6-(5'-triphosphoryl-3',4'-trihydroxy-2'-oxopentyl)-amino-4-oxopyrimidine (R05048, EC 3.5.4.16). Catalysed by GTP cyclohydrolase IA: Mext_2265.
4) 2,5-Diamino-6-(5'-triphosphoryl-3',4'-trihydroxy-2'-oxopentyl)-amino-4-oxopyrimidine <=> 7,8-Dihydroneopterin 3'-triphosphate. 7,8-Dihydroneopterin 3'-triphosphate + H2O <=> 2,5-Diamino-6-(5'-triphosphoryl-3',4'-trihydroxy-2'-oxopentyl)-amino-4-oxopyrimidine (R04639, EC 3.5.4.16). Catalysed by GTP cyclohydrolase IA: Mext_2265.
5) 7,8-Dihydroneopterin 3'-triphosphate <=> 6-Carboxy-5,6,7,8-tetrahydropterin. 7,8-Dihydroneopterin 3'-triphosphate + H2O <=> 6-Carboxy-5,6,7,8-tetrahydropterin + Acetaldehyde + Triphosphate (R09959, EC 4.1.2.50). Catalysed by 6-pyruvoyltetrahydropterin/6-carboxytetrahydropterin synthase: Mext_0156, Mext_1225.
6) 6-Carboxy-5,6,7,8-tetrahydropterin <=> 7-Carboxy-7-carbaguanine. 6-Carboxy-5,6,7,8-tetrahydropterin <=> 7-Carboxy-7-carbaguanine + Ammonia (R10002, EC 4.3.99.3). Catalysed by 7-carboxy-7-deazaguanine synthase: Mext_1221.
7) 7-Carboxy-7-carbaguanine <=> 7-Cyano-7-carbaguanine. 2 ATP + Ammonia + 7-Carboxy-7-carbaguanine <=> 2 AMP + 2 Diphosphate + 7-Cyano-7-carbaguanine (R09978, EC 6.3.4.20). Catalysed by 7-cyano-7-deazaguanine synthase: Mext_1226.
8) 7-Cyano-7-carbaguanine <=> 7-Aminomethyl-7-carbaguanine. 7-Aminomethyl-7-carbaguanine + 2 NADP+ <=> 7-Cyano-7-carbaguanine + 2 NADPH + 2 H+ (R07605, EC 1.7.1.13). Catalysed by 7-cyano-7-deazaguanine reductase: Mext_2783.

Reaction sequence 12:
1) Phosphoenolpyruvate + D-Erythrose 4-phosphate <=> 2-Dehydro-3-deoxy-D-arabino-heptonate 7-phosphate. Phosphoenolpyruvate + D-Erythrose 4-phosphate + H2O <=> 2-Dehydro-3-deoxy-D-arabino-heptonate 7-phosphate + Orthophosphate (R01826, EC 2.5.1.54). Catalysed by 3-deoxy-7-phosphoheptulonate synthase: Mext_1996.
2) 2-Dehydro-3-deoxy-D-arabino-heptonate 7-phosphate <=> 3-Dehydroquinate. 2-Dehydro-3-deoxy-D-arabino-heptonate 7-phosphate <=> 3-Dehydroquinate + Orthophosphate (R03083, EC 4.2.3.4). Catalysed by shikimate kinase / 3-dehydroquinate synthase: Mext_1641.
3) 3-Dehydroquinate <=> 3-Dehydroshikimate. 3-Dehydroquinate <=> 3-Dehydroshikimate + H2O (R03084, EC 4.2.1.10). Catalysed by 3-dehydroquinate dehydratase II: Mext_1094.
4) 3-Dehydroshikimate <=> Shikimate. Shikimate + NADP+ <=> 3-Dehydroshikimate + NADPH + H+ (R02413, EC 1.1.1.25). Catalysed by shikimate dehydrogenase: Mext_1489.
5) Shikimate <=> Shikimate 3-phosphate. ATP + Shikimate <=> ADP + Shikimate 3-phosphate (R02412, EC 2.7.1.71). Catalysed by shikimate kinase / 3-dehydroquinate synthase: Mext_1641.
6) Shikimate 3-phosphate <=> 5-O-(1-Carboxyvinyl)-3-phosphoshikimate. Phosphoenolpyruvate + Shikimate 3-phosphate <=> Orthophosphate + 5-O-(1-Carboxyvinyl)-3-phosphoshikimate (R03460, EC 2.5.1.19). Catalysed by 3-phosphoshikimate 1-carboxyvinyltransferase: Mext_2128.
7) 5-O-(1-Carboxyvinyl)-3-phosphoshikimate <=> Chorismate. 5-O-(1-Carboxyvinyl)-3-phosphoshikimate <=> Chorismate + Orthophosphate (R01714, EC 4.2.3.5). Catalysed by chorismate synthase: Mext_2990.

Reaction sequence 13:
1) Betaine <=> N,N-Dimethylglycine. Betaine + NADH + H+ + Oxygen <=> N,N-Dimethylglycine + NAD+ + Formaldehyde + H2O (R13016, EC 1.14.13.251). Catalysed by glycine betaine monooxygenase A: Mext_3748; glycine betaine monooxygenase B: Mext_3747.
2) N,N-Dimethylglycine <=> Sarcosine. N,N-Dimethylglycine + 2 Oxidized ferredoxin + H2O <=> Sarcosine + Formaldehyde + 2 Reduced ferredoxin + 2 H+ (R13028, EC 1.5.7.3). Catalysed by N,N-dimethylglycine/sarcosine dehydrogenase: Mext_3746; N,N-dimethylglycine/sarcosine dehydrogenase ferredoxin subunit: Mext_3745; N,N-dimethylglycine/sarcosine catabolism electron transfer flavoprotein subunit alpha: Mext_3744; N,N-dimethylglycine/sarcosine catabolism electron transfer flavoprotein subunit beta: Mext_3743.
3) Sarcosine <=> Glycine. Sarcosine + H2O + Oxygen <=> Glycine + Formaldehyde + Hydrogen peroxide (R00610, EC 1.5.3.1). Catalysed by sarcosine oxidase, subunit alpha: Mext_3738; sarcosine oxidase, subunit beta: Mext_3736; sarcosine oxidase, subunit delta: Mext_3737; sarcosine oxidase, subunit gamma: Mext_3739. Alternatively: Sarcosine + Tetrahydrofolate + Oxygen <=> Glycine + 5,10-Methylenetetrahydrofolate + Hydrogen peroxide (R12967, EC 1.5.3.24). Catalysed by sarcosine oxidase, subunit alpha: Mext_3738; sarcosine oxidase, subunit beta: Mext_3736; sarcosine oxidase, subunit delta: Mext_3737; sarcosine oxidase, subunit gamma: Mext_3739. Alternatively: Sarcosine + 2 Oxidized ferredoxin + H2O <=> Glycine + Formaldehyde + 2 Reduced ferredoxin + 2 H+ (R13029, EC 1.5.7.3). Catalysed by N,N-dimethylglycine/sarcosine dehydrogenase: Mext_3746; N,N-dimethylglycine/sarcosine dehydrogenase ferredoxin subunit: Mext_3745; N,N-dimethylglycine/sarcosine catabolism electron transfer flavoprotein subunit alpha: Mext_3744; N,N-dimethylglycine/sarcosine catabolism electron transfer flavoprotein subunit beta: Mext_3743.
4) Glycine <=> L-Serine. Reaction R00945 (Mext_3171), as in step 1 of reaction sequence 8.
5) L-Serine <=> Pyruvate. L-Serine <=> Pyruvate + Ammonia (R00220, EC 4.3.1.17, 4.3.1.19). Catalysed by L-serine dehydratase: Mext_3740; threonine dehydratase: Mext_3032.

Reaction sequence 14:
1) D-Fructose 6-phosphate <=> D-Glucosamine 6-phosphate. L-Glutamine + D-Fructose 6-phosphate <=> L-Glutamate + D-Glucosamine 6-phosphate (R00768, EC 2.6.1.16). Catalysed by glutamine---fructose-6-phosphate transaminase (isomerizing): Mext_4157, Mext_4326.
2) D-Glucosamine 6-phosphate <=> alpha-D-Glucosamine 1-phosphate. alpha-D-Glucosamine 1-phosphate <=> D-Glucosamine 6-phosphate (R02060, EC 5.4.2.10). Catalysed by phosphoglucosamine mutase: Mext_4838.
3) alpha-D-Glucosamine 1-phosphate <=> N-Acetyl-alpha-D-glucosamine 1-phosphate. Acetyl-CoA + alpha-D-Glucosamine 1-phosphate <=> CoA + N-Acetyl-alpha-D-glucosamine 1-phosphate (R05332, EC 2.3.1.157). Catalysed by bifunctional UDP-N-acetylglucosamine pyrophosphorylase / glucosamine-1-phosphate N-acetyltransferase: Mext_4156.
4) N-Acetyl-alpha-D-glucosamine 1-phosphate <=> UDP-N-acetyl-alpha-D-glucosamine. UTP + N-Acetyl-alpha-D-glucosamine 1-phosphate <=> Diphosphate + UDP-N-acetyl-alpha-D-glucosamine (R00416, EC 2.7.7.23). Catalysed by bifunctional UDP-N-acetylglucosamine pyrophosphorylase / glucosamine-1-phosphate N-acetyltransferase: Mext_4156.
5) UDP-N-acetyl-alpha-D-glucosamine <=> UDP-N-acetyl-3-(1-carboxyvinyl)-D-glucosamine. Phosphoenolpyruvate + UDP-N-acetyl-alpha-D-glucosamine <=> UDP-N-acetyl-3-(1-carboxyvinyl)-D-glucosamine + Orthophosphate (R00660, EC 2.5.1.7). Catalysed by UDP-N-acetylglucosamine 1-carboxyvinyltransferase: Mext_1987.
6) UDP-N-acetyl-3-(1-carboxyvinyl)-D-glucosamine <=> UDP-N-acetylmuramate. UDP-N-acetylmuramate + NAD+ <=> UDP-N-acetyl-3-(1-carboxyvinyl)-D-glucosamine + NADH + H+ (R03191, EC 1.3.1.98). Catalysed by UDP-N-acetylmuramate dehydrogenase: Mext_2945. Alternatively: UDP-N-acetylmuramate + NADP+ <=> UDP-N-acetyl-3-(1-carboxyvinyl)-D-glucosamine + NADPH + H+ (R03192, EC 1.3.1.98). Catalysed by UDP-N-acetylmuramate dehydrogenase: Mext_2945.

Reaction sequence 15:
1) Chorismate <=> Anthranilate. Chorismate + Ammonia <=> Anthranilate + Pyruvate + H2O (R00985, EC 4.1.3.27). Catalysed by anthranilate synthase component I: Mext_4668; anthranilate synthase component II: Mext_4670. Alternatively: Chorismate + L-Glutamine <=> Anthranilate + Pyruvate + L-Glutamate (R00986, EC 4.1.3.27). Catalysed by anthranilate synthase component I: Mext_4668; anthranilate synthase component II: Mext_4670.
2) Anthranilate <=> N-(5-Phospho-D-ribosyl)anthranilate. N-(5-Phospho-D-ribosyl)anthranilate + Diphosphate <=> Anthranilate + 5-Phospho-alpha-D-ribose 1-diphosphate (R01073, EC 2.4.2.18). Catalysed by anthranilate phosphoribosyltransferase: Mext_4671.
3) N-(5-Phospho-D-ribosyl)anthranilate <=> 1-(2-Carboxyphenylamino)-1-deoxy-D-ribulose 5-phosphate (R03509, EC 5.3.1.24). Catalysed by phosphoribosylanthranilate isomerase: Mext_0177.
4) 1-(2-Carboxyphenylamino)-1-deoxy-D-ribulose 5-phosphate <=> Indoleglycerol phosphate. 1-(2-Carboxyphenylamino)-1-deoxy-D-ribulose 5-phosphate <=> Indoleglycerol phosphate + CO2 + H2O (R03508, EC 4.1.1.48). Catalysed by indole-3-glycerol phosphate synthase: Mext_4672.
5) Indoleglycerol phosphate <=> L-Tryptophan. L-Serine + Indoleglycerol phosphate <=> L-Tryptophan + D-Glyceraldehyde 3-phosphate + H2O (R02722, EC 4.2.1.20). Catalysed by tryptophan synthase alpha chain: Mext_4446; tryptophan synthase beta chain: Mext_0176.

Reaction sequence 16:
1) L-Glutamate <=> N-Acetyl-L-glutamate. Acetyl-CoA + L-Glutamate <=> CoA + N-Acetyl-L-glutamate (R00259, EC 2.3.1.1). Catalysed by glutamate N-acetyltransferase / amino-acid N-acetyltransferase: Mext_0314.
2) N-Acetyl-L-glutamate <=> N-Acetyl-L-glutamate 5-phosphate. ATP + N-Acetyl-L-glutamate <=> ADP + N-Acetyl-L-glutamate 5-phosphate (R02649, EC 2.7.2.8). Catalysed by acetylglutamate kinase: Mext_2342.
3) N-Acetyl-L-glutamate 5-phosphate <=> N-Acetyl-L-glutamate 5-semialdehyde. N-Acetyl-L-glutamate 5-semialdehyde + Orthophosphate + NADP+ <=> N-Acetyl-L-glutamate 5-phosphate + NADPH + H+ (R03443, EC 1.2.1.38). Catalysed by N-acetyl-gamma-glutamyl-phosphate reductase: Mext_4475.
4) N-Acetyl-L-glutamate 5-semialdehyde <=> N-Acetylornithine. N-Acetylornithine + 2-Oxoglutarate <=> N-Acetyl-L-glutamate 5-semialdehyde + L-Glutamate (R02283, EC 2.6.1.11). Catalysed by acetylornithine/N-succinyldiaminopimelate aminotransferase: Mext_4075.
5) N-Acetylornithine <=> L-Ornithine. N-Acetylornithine + H2O <=> Acetate + L-Ornithine (R00669, EC 3.5.1.16). Catalysed by acetylornithine deacetylase: Mext_0369. Alternatively: N-Acetylornithine + L-Glutamate <=> L-Ornithine + N-Acetyl-L-glutamate (R02282, EC 2.3.1.35). Catalysed by glutamate N-acetyltransferase / amino-acid N-acetyltransferase: Mext_0314.

Reaction sequence 17 (genes listed for only part of it):
1) Geranylgeranyl diphosphate <=> Prephytoene diphosphate. 2 Geranylgeranyl diphosphate <=> Diphosphate + Prephytoene diphosphate (R02065, EC 2.5.1.32). Catalysed by 15-cis-phytoene synthase: Mext_3012, Mext_4225.
2) Prephytoene diphosphate <=> 15-cis-Phytoene. Prephytoene diphosphate <=> Diphosphate + 15-cis-Phytoene (R04218, EC 2.5.1.32). Catalysed by 15-cis-phytoene synthase: Mext_3012, Mext_4225.
3) 15-cis-Phytoene <=> 15,9'-dicis-Phytofluene. Reaction R09653. No gene is listed for this step.
4) 15,9'-dicis-Phytofluene <=> 9,15,9'-tricis-zeta-Carotene. Reaction R09654. No gene is listed for this step.
5) 9,15,9'-tricis-zeta-Carotene <=> 9,9'-dicis-zeta-Carotene. Reaction R09655. No gene is listed for this step.
6) 9,9'-dicis-zeta-Carotene <=> 7,9,9'-tricis-Neurosporene. Reaction R09656. No gene is listed for this step.
7) 7,9,9'-tricis-Neurosporene <=> 7,9,7',9'-tetracis-Lycopene. Reaction R09658. No gene is listed for this step.
8) 7,9,7',9'-tetracis-Lycopene <=> Lycopene. Reaction R07512. No gene is listed for this step.
9) From the product of step 2: 15-cis-Phytoene <=> all-trans-Phytofluene. 15-cis-Phytoene + Acceptor <=> all-trans-Phytofluene + Reduced acceptor (R09692, EC 1.3.99.28, 1.3.99.29, 1.3.99.31). Catalysed by phytoene desaturase: Mext_3011, Mext_3441.
10) all-trans-Phytofluene <=> all-trans-zeta-Carotene. all-trans-Phytofluene + Acceptor <=> all-trans-zeta-Carotene + Reduced acceptor (R04787, EC 1.3.99.28, 1.3.99.29, 1.3.99.31). Catalysed by phytoene desaturase: Mext_3011, Mext_3441.
11) all-trans-zeta-Carotene <=> all-trans-Neurosporene. all-trans-zeta-Carotene + Reduced acceptor + Oxygen <=> all-trans-Neurosporene + 2 H2O + Acceptor (R04798, EC 1.3.99.26, 1.3.99.28, 1.3.99.31). Catalysed by phytoene desaturase: Mext_3011, Mext_3441.
12) all-trans-Neurosporene <=> Lycopene. all-trans-Neurosporene + Reduced acceptor + Oxygen <=> Lycopene + Acceptor + 2 H2O (R04800, EC 1.3.99.26, 1.3.99.31). Catalysed by phytoene desaturase: Mext_3011, Mext_3441.

Reaction sequence 18 (genes listed for only part of it):
1) AMP <=> IMP. Reaction R00181. No gene is listed for this step.
2) IMP <=> Inosine. IMP + H2O <=> Inosine + Orthophosphate (R01126, EC 3.1.3.5). Catalysed by 5'/3'-nucleotidase: Mext_4233; 5'-nucleotidase / UDP-sugar diphosphatase: Mext_1472.
3) From the substrate of step 1: AMP <=> Adenosine. AMP + H2O <=> Adenosine + Orthophosphate (R00183, EC 3.1.3.5). Catalysed by 5'/3'-nucleotidase: Mext_4233; 5'-nucleotidase / UDP-sugar diphosphatase: Mext_1472.
4) Adenosine <=> Inosine. Adenosine + H2O <=> Inosine + Ammonia (R01560, EC 3.5.4.4). Catalysed by purine-nucleoside/S-methyl-5'-thioadenosine phosphorylase / adenosine deaminase: Mext_2883.
5) Inosine <=> Hypoxanthine. Inosine + Orthophosphate <=> Hypoxanthine + alpha-D-Ribose 1-phosphate (R01863, EC 2.4.2.1). Catalysed by purine-nucleoside phosphorylase: Mext_2966; purine-nucleoside/S-methyl-5'-thioadenosine phosphorylase / adenosine deaminase: Mext_2883.
6) Hypoxanthine <=> Xanthine. Hypoxanthine + NAD+ + H2O <=> Xanthine + NADH + H+ (R01768, EC 1.17.1.4). Catalysed by xanthine dehydrogenase YagR molybdenum-binding subunit: Mext_0837, Mext_2815, Mext_3667; xanthine dehydrogenase YagS FAD-binding subunit: Mext_0836, Mext_2814, Mext_3666; xanthine dehydrogenase YagT iron-sulfur-binding subunit: Mext_0835, Mext_2813, Mext_3665.
7) Xanthine <=> Urate. Xanthine + NAD+ + H2O <=> Urate + NADH + H+ (R02103, EC 1.17.1.4). Catalysed by xanthine dehydrogenase YagR molybdenum-binding subunit: Mext_0837, Mext_2815, Mext_3667; xanthine dehydrogenase YagS FAD-binding subunit: Mext_0836, Mext_2814, Mext_3666; xanthine dehydrogenase YagT iron-sulfur-binding subunit: Mext_0835, Mext_2813, Mext_3665.

Reaction sequence 19:
1) Lycopene <=> 1-Hydroxy-1,2-dihydrolycopene. Lycopene + H2O <=> 1-Hydroxy-1,2-dihydrolycopene (R07519, EC 4.2.1.131). Catalysed by carotenoid 1,2-hydratase: Mext_2725.
2) 1-Hydroxy-1,2-dihydrolycopene <=> 3,4-Dehydrorhodopin. 1-Hydroxy-1,2-dihydrolycopene + Acceptor <=> 3,4-Dehydrorhodopin + Reduced acceptor (R07520, EC 1.3.99.27). Catalysed by 1-hydroxycarotenoid 3,4-desaturase: Mext_2726.
3) 3,4-Dehydrorhodopin <=> Anhydrorhodovibrin. 3,4-Dehydrorhodopin + S-Adenosyl-L-methionine <=> Anhydrorhodovibrin + S-Adenosyl-L-homocysteine (R07521, EC 2.1.1.210). Catalysed by demethylspheroidene O-methyltransferase: Mext_2728.
4) Anhydrorhodovibrin <=> Rhodovibrin. Anhydrorhodovibrin + H2O <=> Rhodovibrin (R07522, EC 4.2.1.131). Catalysed by carotenoid 1,2-hydratase: Mext_2725.
5) Rhodovibrin <=> Hydroxyspirilloxanthin (R07523, EC 1.3.99.27). Catalysed by 1-hydroxycarotenoid 3,4-desaturase: Mext_2726.
6) Hydroxyspirilloxanthin <=> Spirilloxanthin. Hydroxyspirilloxanthin + S-Adenosyl-L-methionine <=> Spirilloxanthin + S-Adenosyl-L-homocysteine (R07524, EC 2.1.1.210). Catalysed by demethylspheroidene O-methyltransferase: Mext_2728.

Reaction sequence 20:
1) IMP <=> Xanthosine 5'-phosphate. IMP + NAD+ + H2O <=> Xanthosine 5'-phosphate + NADH + H+ (R01130, EC 1.1.1.205). Catalysed by IMP dehydrogenase: Mext_2939.
2) Xanthosine 5'-phosphate <=> GMP. ATP + Xanthosine 5'-phosphate + Ammonia <=> AMP + Diphosphate + GMP (R01230, EC 6.3.5.2). Catalysed by GMP synthase (glutamine-hydrolysing): Mext_2931, Mext_3437. Alternatively: ATP + Xanthosine 5'-phosphate + L-Glutamine + H2O <=> AMP + Diphosphate + GMP + L-Glutamate (R01231, EC 6.3.5.2). Catalysed by GMP synthase (glutamine-hydrolysing): Mext_2931, Mext_3437.
3) GMP <=> GDP. ATP + GMP <=> ADP + GDP (R00332, EC 2.7.4.8). Catalysed by guanylate kinase: Mext_2000.
4) GDP <=> GTP. ATP + GDP <=> ADP + GTP (R00330, EC 2.7.4.6). Catalysed by nucleoside-diphosphate kinase: Mext_2012.

Reaction sequence 21:
1) UMP <=> UDP. ATP + UMP <=> ADP + UDP (R00158, EC 2.7.4.22). Catalysed by uridylate kinase: Mext_2075.
2) UDP <=> UTP. ATP + UDP <=> ADP + UTP (R00156, EC 2.7.4.6). Catalysed by nucleoside-diphosphate kinase: Mext_2012.
3) UTP <=> CTP. ATP + UTP + Ammonia <=> ADP + Orthophosphate + CTP (R00571, EC 6.3.4.2). Catalysed by CTP synthase: Mext_4661. Alternatively: ATP + UTP + L-Glutamine + H2O <=> ADP + Orthophosphate + CTP + L-Glutamate (R00573, EC 6.3.4.2). Catalysed by CTP synthase: Mext_4661.
4) CTP <=> CDP. ATP + CDP <=> ADP + CTP (R00570, EC 2.7.4.6). Catalysed by nucleoside-diphosphate kinase: Mext_2012.

Reaction sequence 22:
1) L-Aspartate <=> Iminoaspartate. L-Aspartate + Oxygen <=> Iminoaspartate + Hydrogen peroxide (R00481, EC 1.4.3.16). Catalysed by L-aspartate oxidase: Mext_2645.
2) Iminoaspartate <=> Quinolinate. Quinolinate + 2 H2O + Orthophosphate <=> Iminoaspartate + Glycerone phosphate (R04292, EC 2.5.1.72). Catalysed by quinolinate synthase: Mext_2644.
3) Quinolinate <=> Nicotinate D-ribonucleotide. Nicotinate D-ribonucleotide + Diphosphate + CO2 <=> Quinolinate + 5-Phospho-alpha-D-ribose 1-diphosphate (R03348, EC 2.4.2.19). Catalysed by nicotinate-nucleotide pyrophosphorylase (carboxylating): Mext_2646.
4) Nicotinate D-ribonucleotide <=> Deamino-NAD+. ATP + Nicotinate D-ribonucleotide <=> Diphosphate + Deamino-NAD+ (R03005, EC 2.7.7.18). Catalysed by nicotinate-nucleotide adenylyltransferase: Mext_2869.
5) Deamino-NAD+ <=> NAD+. ATP + Deamino-NAD+ + L-Glutamine + H2O <=> AMP + Diphosphate + NAD+ + L-Glutamate (R00257, EC 6.3.5.1). Catalysed by NAD+ synthase (glutamine-hydrolysing): Mext_4035.

Reaction sequence 23:
1) Pantothenate <=> D-4'-Phosphopantothenate. ATP + Pantothenate <=> ADP + D-4'-Phosphopantothenate (R03018, EC 2.7.1.33). Catalysed by type I pantothenate kinase: Mext_2554.
2) D-4'-Phosphopantothenate <=> (R)-4'-Phosphopantothenoyl-L-cysteine. CTP + D-4'-Phosphopantothenate + L-Cysteine <=> CMP + Diphosphate + (R)-4'-Phosphopantothenoyl-L-cysteine (R04231, EC 6.3.2.5). Catalysed by phosphopantothenoylcysteine decarboxylase / phosphopantothenate---cysteine ligase: Mext_3927.
3) (R)-4'-Phosphopantothenoyl-L-cysteine <=> Pantetheine 4'-phosphate. (R)-4'-Phosphopantothenoyl-L-cysteine <=> Pantetheine 4'-phosphate + CO2 (R03269, EC 4.1.1.36). Catalysed by phosphopantothenoylcysteine decarboxylase / phosphopantothenate---cysteine ligase: Mext_3927.
4) Pantetheine 4'-phosphate <=> Dephospho-CoA. ATP + Pantetheine 4'-phosphate <=> Diphosphate + Dephospho-CoA (R03035, EC 2.7.7.3). Catalysed by pantetheine-phosphate adenylyltransferase: Mext_4569.
5) Dephospho-CoA <=> CoA. ATP + Dephospho-CoA <=> ADP + CoA (R00130, EC 2.7.1.24). Catalysed by dephospho-CoA kinase: Mext_1488.

Reaction sequence 24:
1) Pimeloyl-[acyl-carrier protein] <=> 8-Amino-7-oxononanoate. Pimeloyl-[acyl-carrier protein] + L-Alanine <=> 8-Amino-7-oxononanoate + Acyl-carrier protein + CO2 (R10124, EC 2.3.1.47). Catalysed by 8-amino-7-oxononanoate synthase: Mext_0857, Mext_1946.
2) New starting compound: Pimeloyl-CoA <=> 8-Amino-7-oxononanoate. Pimeloyl-CoA + L-Alanine <=> 8-Amino-7-oxononanoate + CoA + CO2 (R03210, EC 2.3.1.47). Catalysed by 8-amino-7-oxononanoate synthase: Mext_0857, Mext_1946.
3) 8-Amino-7-oxononanoate <=> 7,8-Diaminononanoate. S-Adenosyl-L-methionine + 8-Amino-7-oxononanoate <=> S-Adenosyl-4-methylthio-2-oxobutanoate + 7,8-Diaminononanoate (R03231, EC 2.6.1.62). Catalysed by adenosylmethionine---8-amino-7-oxononanoate aminotransferase: Mext_0852.
4) 7,8-Diaminononanoate <=> Dethiobiotin. ATP + 7,8-Diaminononanoate + CO2 <=> ADP + Orthophosphate + Dethiobiotin (R03182, EC 6.3.3.3). Catalysed by dethiobiotin synthetase: Mext_2332.
5) Dethiobiotin <=> Biotin. Dethiobiotin + Sulfur donor + 2 S-Adenosyl-L-methionine + 2 e- + 2 H+ <=> Biotin + 2 L-Methionine + 2 5'-Deoxyadenosine (R01078, EC 2.8.1.6). Catalysed by biotin synthase: Mext_4006.

Reaction sequence 25:
1) GTP <=> (8S)-3',8-Cyclo-7,8-dihydroguanosine 5'-triphosphate. GTP + S-Adenosyl-L-methionine + Reduced acceptor <=> (8S)-3',8-Cyclo-7,8-dihydroguanosine 5'-triphosphate + 5'-Deoxyadenosine + L-Methionine + Acceptor (R09394, EC 4.1.99.22). Catalysed by GTP 3',8-cyclase: Mext_2650.
2) (8S)-3',8-Cyclo-7,8-dihydroguanosine 5'-triphosphate <=> Precursor Z. (8S)-3',8-Cyclo-7,8-dihydroguanosine 5'-triphosphate + H2O <=> Precursor Z + Diphosphate (R11372, EC 4.6.1.17). Catalysed by cyclic pyranopterin monophosphate synthase: Mext_4673.
3) Precursor Z <=> Molybdopterin. Precursor Z + 2 Thiocarboxy-[sulfur-carrier protein] <=> Molybdopterin + 2 Sulfur-carrier protein (R09395, EC 2.8.1.12). Catalysed by molybdopterin synthase catalytic subunit: Mext_1507.
4) Molybdopterin <=> Adenylated molybdopterin. ATP + Molybdopterin <=> Diphosphate + Adenylated molybdopterin (R09726, EC 2.7.7.75). Catalysed by molybdopterin adenylyltransferase: Mext_0995.
5) Adenylated molybdopterin <=> Molybdoenzyme molybdenum cofactor. Adenylated molybdopterin + Molybdate <=> Molybdoenzyme molybdenum cofactor + AMP + H2O (R09735, EC 2.10.1.1). Catalysed by molybdopterin molybdotransferase: Mext_2845, Mext_2846, Mext_2848, Mext_4674.

Reaction sequence 26:
1) IMP <=> N6-(1,2-Dicarboxyethyl)-AMP. GTP + IMP + L-Aspartate <=> GDP + Orthophosphate + N6-(1,2-Dicarboxyethyl)-AMP (R01135, EC 6.3.4.4). Catalysed by adenylosuccinate synthase: Mext_0999.
2) N6-(1,2-Dicarboxyethyl)-AMP <=> AMP. N6-(1,2-Dicarboxyethyl)-AMP <=> Fumarate + AMP (R01083, EC 4.3.2.2). Catalysed by adenylosuccinate lyase: Mext_0996.
3) AMP <=> ADP. ATP + AMP <=> 2 ADP (R00127, EC 2.7.4.3). Catalysed by adenylate kinase: Mext_2180.
4) ADP <=> ATP. ATP + NDP <=> ADP + Nucleoside triphosphate (R00331, EC 2.7.4.6). Catalysed by nucleoside-diphosphate kinase: Mext_2012.

Reaction sequence 27:
1) Tetrahydrofolate <=> 5,10-Methylenetetrahydrofolate. Reaction R00945 (Mext_3171), as in step 1 of reaction sequence 8.
2) 5,10-Methylenetetrahydrofolate <=> 5,10-Methenyltetrahydrofolate. 5,10-Methylenetetrahydrofolate + NADP+ <=> 5,10-Methenyltetrahydrofolate + NADPH (R01220, EC 1.5.1.5). Catalysed by methylenetetrahydrofolate/methylenetetrahydromethanopterin dehydrogenase (NADP+): Mext_1797.
3) 5,10-Methenyltetrahydrofolate <=> 10-Formyltetrahydrofolate. 5,10-Methenyltetrahydrofolate + H2O <=> 10-Formyltetrahydrofolate + H+ (R01655, EC 3.5.4.9). Catalysed by methenyltetrahydrofolate cyclohydrolase: Mext_1798.
4) 10-Formyltetrahydrofolate <=> Tetrahydrofolate. Tetrahydrofolate + Formate + ATP <=> ADP + Orthophosphate + 10-Formyltetrahydrofolate (R00943, EC 6.3.4.3). Catalysed by formate--tetrahydrofolate ligase: Mext_0414.

Reaction sequence 28:
1) beta-D-Glucose 6-phosphate <=> D-Glucono-1,5-lactone 6-phosphate. Reaction R02736 (Mext_0545, Mext_1515, Mext_2523), as in step 1 of reaction sequence 3.
2) D-Glucono-1,5-lactone 6-phosphate <=> 6-Phospho-D-gluconate. Reaction R02035 (Mext_4827), as in step 2 of reaction sequence 3.
3) 6-Phospho-D-gluconate <=> 2-Dehydro-3-deoxy-6-phospho-D-gluconate. 6-Phospho-D-gluconate <=> 2-Dehydro-3-deoxy-6-phospho-D-gluconate + H2O (R02036, EC 4.2.1.12). Catalysed by phosphogluconate dehydratase: Mext_2007.
4) 2-Dehydro-3-deoxy-6-phospho-D-gluconate <=> D-Glyceraldehyde 3-phosphate + Pyruvate (R05605, EC 4.1.2.14). Catalysed by 2-dehydro-3-deoxyphosphogluconate aldolase / (4S)-4-hydroxy-2-oxoglutarate aldolase: Mext_2006.

Reaction sequence 29:
1) Glycine + Lipoylprotein <=> [Protein]-S8-aminomethyldihydrolipoyllysine + CO2 (R03425, EC 1.4.4.2). Catalysed by glycine cleavage system P protein (glycine dehydrogenase): Mext_0853.
2) [Protein]-S8-aminomethyldihydrolipoyllysine + Tetrahydrofolate <=> Dihydrolipoylprotein + 5,10-Methylenetetrahydrofolate + Ammonia (R04125, EC 2.1.2.10). Catalysed by glycine cleavage system T protein (aminomethyltransferase): Mext_0855.
3) Dihydrolipoylprotein <=> Lipoylprotein. Dihydrolipoylprotein + NAD+ <=> Lipoylprotein + NADH + H+ (R03815, EC 1.8.1.4). Catalysed by dihydrolipoyl dehydrogenase: Mext_1648, Mext_2790, Mext_4080.
4) From the substrate of step 2: Glycine + Tetrahydrofolate <=> Ammonia + 5,10-Methylenetetrahydrofolate. Glycine + Tetrahydrofolate + NAD+ <=> 5,10-Methylenetetrahydrofolate + Ammonia + CO2 + NADH + H+ (R01221, EC 1.4.1.27). Catalysed by glycine cleavage system P protein (glycine dehydrogenase): Mext_0853; dihydrolipoyl dehydrogenase: Mext_1648, Mext_2790, Mext_4080; glycine cleavage system T protein (aminomethyltransferase): Mext_0855; glycine cleavage system H protein: Mext_0854.

Reaction sequence 30:
1) Nitrate <=> Nitrite. Nitrite + Acceptor + H2O <=> Nitrate + Reduced acceptor (R00798, EC 1.7.99.-). Catalysed by assimilatory nitrate reductase catalytic subunit: Mext_3222.
2) Nitrite <=> Ammonia. Ammonia + 2 H2O + 6 Oxidized ferredoxin <=> Nitrite + 6 Reduced ferredoxin + 6 H+ (R00790, EC 1.7.7.1). Catalysed by ferredoxin-nitrite reductase: Mext_4492. Alternatively: Ammonia + 3 NAD+ + 2 H2O <=> Nitrite + 3 NADH + 3 H+ (R00787, EC 1.7.1.4). Catalysed by nitrite reductase [NAD(P)H] large subunit: Mext_4493. Alternatively: Ammonia + 3 NADP+ + 2 H2O <=> Nitrite + 3 NADPH + 3 H+ (R00789, EC 1.7.1.4). Catalysed by nitrite reductase [NAD(P)H] large subunit: Mext_4493.

Reaction sequence 31:
1) 3-Methyl-2-oxobutanoic acid + Acetyl-CoA <=> alpha-Isopropylmalate. alpha-Isopropylmalate + CoA <=> Acetyl-CoA + 3-Methyl-2-oxobutanoic acid + H2O (R01213, EC 2.3.3.13). Catalysed by 2-isopropylmalate synthase: Mext_2674.
2) alpha-Isopropylmalate => (2R,3S)-3-Isopropylmalate. alpha-Isopropylmalate <=> 2-Isopropylmaleate + H2O (R03968, EC 4.2.1.33). Catalysed by 3-isopropylmalate/(R)-2-methylmalate dehydratase large subunit: Mext_4355; 3-isopropylmalate/(R)-2-methylmalate dehydratase small subunit: Mext_0296. Then: (2R,3S)-3-Isopropylmalate <=> 2-Isopropylmaleate + H2O (R04001, EC 4.2.1.33). Catalysed by 3-isopropylmalate/(R)-2-methylmalate dehydratase large subunit: Mext_4355; 3-isopropylmalate/(R)-2-methylmalate dehydratase small subunit: Mext_0296.
3) (2R,3S)-3-Isopropylmalate <=> 4-Methyl-2-oxopentanoate. (2R,3S)-3-Isopropylmalate + NAD+ <=> (2S)-2-Isopropyl-3-oxosuccinate + NADH + H+ (R04426, EC 1.1.1.85). Catalysed by 3-isopropylmalate dehydrogenase: Mext_2524. Then: 4-Methyl-2-oxopentanoate + CO2 <=> (2S)-2-Isopropyl-3-oxosuccinate (R01652). Non-enzymatic.

Reaction sequence 32 (genes listed for only part of it):
1) Acetyl-CoA <=> Malonyl-CoA. ATP + Acetyl-CoA + HCO3- <=> ADP + Orthophosphate + Malonyl-CoA (R00742, EC 6.4.1.2). Catalysed by acetyl-CoA carboxylase, biotin carboxylase subunit: Mext_1096; acetyl-CoA carboxylase carboxyl transferase subunit alpha: Mext_4731; acetyl-CoA carboxylase carboxyl transferase subunit beta: Mext_4445; acetyl-CoA carboxylase biotin carboxyl carrier protein: Mext_1095.
2) Malonyl-CoA <=> Malonyl-[acyl-carrier protein]. Malonyl-CoA + Acyl-carrier protein <=> CoA + Malonyl-[acyl-carrier protein] (R01626, EC 2.3.1.39). Catalysed by [acyl-carrier-protein] S-malonyltransferase: Mext_0030, Mext_0556.
3) From the substrate of step 1: Acetyl-CoA <=> Acetyl-[acyl-carrier protein]. Reaction R01624. No gene is listed for this step.
4) Acetyl-[acyl-carrier protein] + Malonyl-[acyl-carrier protein] <=> Acetoacetyl-[acp]. Reaction R04355 (Mext_0425, Mext_0559, Mext_4545, Mext_4546), as in step 1 of reaction sequence 1.
Alternative to steps 3-4: Acetyl-CoA + Malonyl-[acyl-carrier protein] <=> Acetoacetyl-[acp]. Acetyl-CoA + Malonyl-[acyl-carrier protein] <=> Acetoacetyl-[acp] + CoA + CO2 (R10707, EC 2.3.1.180). Catalysed by 3-oxoacyl-[acyl-carrier-protein] synthase III: Mext_2054, Mext_2803, Mext_2805.

Reaction sequence 33:
1) D-Glucose 1-phosphate <=> dTDP-glucose. dTTP + D-Glucose 1-phosphate <=> Diphosphate + dTDP-glucose (R02328, EC 2.7.7.24). Catalysed by glucose-1-phosphate thymidylyltransferase: Mext_2395, Mext_3693.
2) dTDP-glucose <=> dTDP-4-oxo-6-deoxy-D-glucose. dTDP-glucose <=> dTDP-4-oxo-6-deoxy-D-glucose + H2O (R06513, EC 4.2.1.46). Catalysed by dTDP-glucose 4,6-dehydratase: Mext_2393, Mext_3691.
3) dTDP-4-oxo-6-deoxy-D-glucose <=> dTDP-4-dehydro-beta-L-rhamnose (R06514, EC 5.1.3.13). Catalysed by dTDP-4-dehydrorhamnose 3,5-epimerase: Mext_0849, Mext_2392, Mext_3690.

This pathway is Metabolic pathways - Methylorubrum extorquens PA1.
KEGG pathway mex01100
